Nitrogen cycle - Pseudomonas cimarronensis MAC6
KEGG pathway pcim01310
Organism: Pseudomonas cimarronensis MAC6 (Prokaryotes > Bacteria > other Gammaproteobacteria > Pseudomonadales)
Projected from a reference pathway through KEGG orthologs, so not all of it need apply to this organism.
Only part of this genome's gene assignments is listed here.
Class: Pathway map

This map is essentially the same as map00910 Nitrogen metabolism, but an emphasis here is how chemical compounds are transformed as a biogeochemical cycle and how different microorganisms are involved in specific transformation processes represented by KEGG module M numbers. They include: nitrogen fixation of converting atmospheric nitrogen to ammonia by diazotrophs, such as Rhizobium and Klebsiella, nitrification or oxidation of ammonia to nitrite and nitrate by denitrifying bacteria, such as Nitrosospira, denitrification or reduction of nitrate ultimately to molecular nitrogen by denitrifying bacteria, such as Pseudomonas, dissimilatory nitrate reduction from nitrate to ammonia by many bacteria including Enterobacteria, and annamox or anaerobic ammonium oxidation for conversion of nitrite and ammonium ion directly to molecular nitrogen by certain Planctomycetota. In the nitrogen cycle, eukaryotes are involved only in the energy-consuming assimilatory nitrate reduction. More details of organism groups responsible for each transformation step can be viewed from Taxonomy mapping.

Reactions
Nitrite => Ammonia. Ammonia + 3 NAD+ + 2 H2O <=> Nitrite + 3 NADH + 3 H+ (R00787, EC 1.7.1.4). Catalysed by nitrite reductase [NAD(P)H] large subunit: nirB (ACOCLD_14065).

Modules complete in this genome
Assimilatory nitrate reduction, nitrate => ammonia (M00531)
